Mada85 (Talon-Jost/SynCom): N10-formyl-tetrahydrofolate biosynthesis
Organism: an organism or community that the file does not name
14 reactions and 6 genes.

reaction | equation | compartment | EC | gene rule | PMID
rxn00693_c0: 5-Methyltetrahydrofolate:L-homocysteine S-methyltransferase | Homocysteine + 5-Methyltetrahydrofolate -> L-Methionine + Tetrahydrofolate | cytosol | 2.1.1.13 | gnl_DSMZ_unitig_0_quiver_consensus_1667335_1670913 | -
rxn00684_c0: 5,6,7,8-Tetrahydrofolate:NAD+ oxidoreductase | NAD + Tetrahydrofolate <-> H+ + NADH + Dihydrofolate | cytosol | 1.5.1.3, 1.5.1.4 | gnl_DSMZ_unitig_0_quiver_consensus_2111761_2112231 | -
rxn00686_c0: 5,6,7,8-Tetrahydrofolate:NADP+ oxidoreductase | NADP + Tetrahydrofolate <-> H+ + NADPH + Dihydrofolate | cytosol | 1.5.1.3, 1.5.1.4 | gnl_DSMZ_unitig_0_quiver_consensus_2111761_2112231 | -
rxn01601_c0: Dihydrofolate:NAD+ oxidoreductase | NAD + Dihydrofolate <-> H+ + NADH + Folate | cytosol | 1.5.1.3, 1.5.1.4 | gnl_DSMZ_unitig_0_quiver_consensus_2111761_2112231 | -
rxn01602_c0: Dihydrofolate:NADP+ oxidoreductase | H+ + NADPH + Folate -> NADP + Dihydrofolate | cytosol | 1.5.1.3, 1.5.1.4 | gnl_DSMZ_unitig_0_quiver_consensus_2111761_2112231 | -
rxn12649_c0: 5,6,7,8-tetrahydrofolate:NADP+ oxidoreductase | 2 H+ + 2 NADPH + Folate -> 2 NADP + Tetrahydrofolate | cytosol | 1.5.1.3, 1.5.1.4 | gnl_DSMZ_unitig_0_quiver_consensus_2111761_2112231 | -
rxn00692_c0: 5,10-Methylenetetrahydrofolate:glycine hydroxymethyltransferase | H2O + Glycine + 5-10-Methylenetetrahydrofolate <-> L-Serine + Tetrahydrofolate | cytosol | 2.1.2.1 | gnl_DSMZ_unitig_0_quiver_consensus_844545_845789 | -
rxn15964_c0: 5,10-methylenetetrahydromethanopterin:glycine hydroxymethyltransferase | L-Serine + H4MPT -> H2O + Glycine + 5,10-Methylenetetrahydromethanopterin | cytosol | 2.1.2.1 | gnl_DSMZ_unitig_0_quiver_consensus_844545_845789 | - Closed in the default model.
rxn11007_c0: TMDSf | 5-10-Methylenetetrahydrofolate + dUMP + FMNH2 <-> H+ + FMN + Tetrahydrofolate + dTMP | cytosol | 2.1.1.45 | gnl_DSMZ_unitig_0_quiver_consensus_2110451_2111266 | -
rxn14120_c0: 5,6,7,8-Tetrahydrofolate:NAD+ oxidoreductase | 2 H+ + 2 NADH + Folate -> 2 NAD + Tetrahydrofolate | cytosol | 1.5.1.3, 1.5.1.4 | gnl_DSMZ_unitig_0_quiver_consensus_2111761_2112231 | -
rxn00907_c0: 5,10-methylenetetrahydrofolate:NADP+ oxidoreductase | NADP + 5-10-Methylenetetrahydrofolate <-> NADPH + 5-10-Methenyltetrahydrofolate | cytosol | 1.5.1.5 | gnl_DSMZ_unitig_0_quiver_consensus_2479890_2479057 | -
rxn01211_c0: 5,10-Methenyltetrahydrofolate 5-hydrolase(decyclizing) | H2O + 5-10-Methenyltetrahydrofolate <-> H+ + 10-Formyltetrahydrofolate | cytosol | 3.5.4.9 | gnl_DSMZ_unitig_0_quiver_consensus_2479884_2479054 | -
rxn01520_c0: 5,10-Methylenetetrahydrofolate:dUMP C-methyltransferase | 5-10-Methylenetetrahydrofolate + dUMP -> Dihydrofolate + dTMP | cytosol | 2.1.1.45 | gnl_DSMZ_unitig_0_quiver_consensus_2110451_2111266 | -
rxn16206_c0: 5-methyltetrahydropteroyltri-L-glutamate:L-selenohomocysteine Se-methyltransferase | 5-Methyltetrahydropteroyltri-L-glutamate + Selenohomocysteine <-> Tetrahydropteroyltri-L-glutamate + Selenomethionine | cytosol | 2.1.1.13 | gnl_DSMZ_unitig_0_quiver_consensus_1667335_1670913 | -